Galactose metabolism in an organism or community that the file does not name
Subsystem of S22_minglc_871_04-11-2021 (andreas-wagner-uzh/community-assembly-2022), a genome-scale metabolic model of an organism or community that the file does not name. It holds 5 reactions.
The model file names no subsystems; reactions are grouped by the subsystem or pathway that their identifiers have in BiGG, VMH, KEGG or MetaCyc, so a group may be only a fragment of its pathway.

1. D-Galactono-1,4-lactone hydroxyacylhydrolase
   H2O + D-Galactono-1,4-lactone <-> galctn-D  (cytosol)

2. Lactose galactohydrolase
   H2O + LACT -> gal + ALPHA-D-GLUCOSE  (cytosol)

3. D-Galactose:NAD+ 1-oxidoreductase
   NAD + gal <-> NADH + H+ + D-Galactono-1,5-lactone  (cytosol)

4. 2-Dehydro-3-deoxy-D-galactonate-6-phosphate
   2-Dehydro-3-deoxy-D-galactonate 6-phosphate -> Pyruvate + Glyceraldehyde3-phosphate  (cytosol)

5. CTP:D-Tagatose 6-phosphate 1-phosphotransferase
   CTP + tag6p-D <-> cdp + D-Tagatose 1,6-biphosphate  (cytosol)